One subsystem of The Consensus Genome-Scale Metabolic Model of Yeast (hongzhonglu/digital_cell_course), a genome-scale metabolic model of Saccharomyces cerevisiae S288C: 21 reactions and 10 genes.

- acetyl-CoA + ACP1 <=> acetyl-ACP + CoA in the mitochondrion. acetyl-CoA ACP transacylase, encoded by ACP1 [YKL192C]. PMID 15387819. KEGG R01624; MetaNetX MNXR95376.
- acetyl-CoA + ATP + bicarbonate => ADP + H+ + malonyl-CoA + phosphate in the cytoplasm. acetyl-CoA carboxylase, reaction (EC 6.3.4.14), encoded by BPL1 [YDL141W] and ACC1 [YNR016C]. KEGG R00742; MetaNetX MNXR95219.
- acetyl-CoA + 21 H+ + 7 malonyl-CoA + 14 NADPH => 7 CO2 + 7 CoA + 7 H2O + 14 NADP(+) + palmitoyl-CoA in the cytoplasm. fatty-acyl-CoA synthase (n-C16:0CoA) (EC 2.3.1.86), encoded by FAS1 [YKL182W] and FAS2 [YPL231W]. PMID 22345606.
- acetyl-CoA + 24 H+ + 8 malonyl-CoA + 16 NADPH => 8 CO2 + 8 CoA + 8 H2O + 16 NADP(+) + stearoyl-CoA in the cytoplasm. fatty-acyl-CoA synthase (n-C18:0CoA) (EC 2.3.1.86), encoded by FAS1 [YKL182W] and FAS2 [YPL231W]. PMID 22345606.
- ATP + CoA + palmitate <=> AMP + diphosphate + palmitoyl-CoA in the peroxisome. fatty-acid--CoA ligase (hexadecanoate) (EC 6.2.1.3), encoded by FAA2 [YER015W]. KEGG R01280; MetaNetX MNXR99153.
- malonyl-CoA + ACP1 <=> carboxyacetyl-ACP + CoA in the mitochondrion. malonyl-CoA-ACP transacylase (EC 2.3.1.39), encoded by ACP1 [YKL192C] and MCT1 [YOR221C]. PMID 15387819. KEGG R01626; MetaNetX MNXR101421.
- CoA + ATP + myristate <=> myristoyl-CoA + AMP + diphosphate in the endoplasmic reticulum membrane. fatty-acid--CoA ligase (tetradecanoate), ER membrane (EC 6.2.1.3), encoded by FAA4 [YMR246W] or FAA1 [YOR317W]. PMID 22345606. MetaNetX MNXR126663.
- CoA + ATP + palmitate <=> palmitoyl-CoA + AMP + diphosphate in the endoplasmic reticulum membrane. fatty-acid--CoA ligase (hexadecanoate), ER membrane (EC 6.2.1.3), encoded by FAA4 [YMR246W] or FAA1 [YOR317W]. PMID 22345606. KEGG R01280; MetaNetX MNXR99153.
- CoA + ATP + palmitoleate <=> palmitoleoyl-CoA(4-) + AMP + diphosphate in the endoplasmic reticulum membrane. fatty-acid--CoA ligase (hexadecenoate), ER membrane (EC 6.2.1.3), encoded by FAA4 [YMR246W] or FAA1 [YOR317W]. PMID 22345606. MetaNetX MNXR126667.
- CoA + ATP + stearate <=> stearoyl-CoA + AMP + diphosphate in the endoplasmic reticulum membrane. fatty-acid--CoA ligase (octadecanoate), ER membrane (EC 6.2.1.3), encoded by FAA4 [YMR246W] or FAA1 [YOR317W]. PMID 22345606. MetaNetX MNXR99164.
- CoA + ATP + oleate <=> oleoyl-CoA + AMP + diphosphate in the endoplasmic reticulum membrane. fatty-acid--CoA ligase (octadecenoate), ER membrane (EC 6.2.1.3), encoded by FAA4 [YMR246W] or FAA1 [YOR317W]. PMID 22345606. MetaNetX MNXR122919.
- CoA + ATP + myristate <=> diphosphate + AMP + myristoyl-CoA in the lipid particle. fatty-acid--CoA ligase (tetradecanoate), lipid particle (EC 6.2.1.3), encoded by FAA4 [YMR246W] or FAA1 [YOR317W]. PMID 22345606. MetaNetX MNXR126663.
- CoA + ATP + palmitate <=> diphosphate + AMP + palmitoyl-CoA in the lipid particle. fatty-acid--CoA ligase (hexadecanoate), lipid particle (EC 6.2.1.3), encoded by FAA4 [YMR246W] or FAA1 [YOR317W]. PMID 22345606. KEGG R01280; MetaNetX MNXR99153.
- CoA + ATP + palmitoleate <=> diphosphate + AMP + palmitoleoyl-CoA(4-) in the lipid particle. fatty-acid--CoA ligase (hexadecenoate), lipid particle (EC 6.2.1.3), encoded by FAA4 [YMR246W] or FAA1 [YOR317W]. PMID 22345606. MetaNetX MNXR126667.
- CoA + ATP + stearate <=> diphosphate + AMP + stearoyl-CoA in the lipid particle. fatty-acid--CoA ligase (octadecanoate), lipid particle (EC 6.2.1.3), encoded by FAA4 [YMR246W] or FAA1 [YOR317W]. PMID 22345606. MetaNetX MNXR99164.
- CoA + ATP + oleate <=> diphosphate + AMP + oleoyl-CoA in the lipid particle. fatty-acid--CoA ligase (octadecenoate), lipid particle (EC 6.2.1.3), encoded by FAA4 [YMR246W] or FAA1 [YOR317W]. PMID 22345606. MetaNetX MNXR122919.
- ATP + CoA + arachidate <=> AMP + diphosphate + icosanoyl-CoA in the cell envelope. fatty-acid--CoA ligase (arachidate), cell envelope (EC 6.2.1.3), encoded by FAA3 [YIL009W]. PMID 22345606.
- ATP + CoA + behenate <=> AMP + diphosphate + docosanoyl-CoA in the cell envelope. fatty-acid--CoA ligase (behenate), cell envelope (EC 6.2.1.3), encoded by FAA3 [YIL009W]. PMID 22345606.
- ATP + CoA + lignoceric acid <=> AMP + diphosphate + tetracosanoyl-CoA in the cell envelope. fatty-acid--CoA ligase (lignoceric acid), cell envelope (EC 6.2.1.3), encoded by FAA3 [YIL009W]. PMID 22345606. MetaNetX MNXR126665.
- ATP + CoA + cerotic acid <=> AMP + diphosphate + hexacosanoyl-CoA in the cell envelope. fatty-acid--CoA ligase (cerotic acid), cell envelope (EC 6.2.1.3), encoded by FAA3 [YIL009W]. PMID 22345606. MetaNetX MNXR128076.
- ATP + CoA + (9Z,12Z)-octadecadienoate => AMP + diphosphate + trans-2,cis-9-octadecadienoyl-CoA in the cytoplasm. long-chain-fatty-acid---CoA ligase (EC 6.2.1.3), encoded by FAA1 [YOR317W] or FAA2 [YER015W] or FAA4 [YMR246W] or FAA3 [YIL009W]. MetaNetX MNXR99175. metabolites observed in metabolomics data (PR #156)

Genes: ACP1, BPL1, ACC1, FAA2, MCT1, FAS1, FAS2, FAA4, FAA1, FAA3

Subsystem: Fatty acid biosynthesis